Thiamine metabolism in Lactiplantibacillus plantarum
Subsystem of Lactobacillus plantarum strain TMW 1.25 (Tjmoutinho/Lactobacillus), a genome-scale metabolic model of Lactiplantibacillus plantarum. It holds 8 reactions and 7 genes.
The model file names no subsystems; reactions are grouped by the subsystem or pathway that their identifiers have in BiGG, VMH, KEGG or MetaCyc, so a group may be only a fragment of its pathway.

- ATP + Thiamin <=> AMP + TPP + H+ in the cytosol. ATP:thiamine diphosphotransferase (EC 2.7.6.2), encoded by 1590_._469_._peg_._1349.
- ATP + H+ + Thiamine phosphate <=> ADP + TPP in the cytosol. ATP:thiamin-phosphate phosphotransferase (EC 2.7.4.16), encoded by 1590_._469_._peg_._1455.
- H2O + Thiamin => H+ + Toxopyrimidine + 4-Methyl-5--2-hydroxyethyl-thiazole in the cytosol. Thiamin hydrolase (EC 3.5.99.2), encoded by 1590_._469_._peg_._201.
- ATP + Toxopyrimidine <=> ADP + H+ + 4-Amino-5-phosphomethyl-2-methylpyrimidine in the cytosol. ATP:4-amino-5-hydroxymethyl-2-methylpyrimidine 5-phosphotransferase (EC 2.7.1.49), encoded by 1590_._469_._peg_._96.
- ATP + H+ + 4-Amino-5-phosphomethyl-2-methylpyrimidine <=> ADP + 4-Amino-2-methyl-5-diphosphomethylpyrimidine in the cytosol. ATP:4-amino-2-methyl-5-phosphomethylpyrimidine phosphotransferase (EC 2.7.4.7), encoded by 1590_._469_._peg_._96.
- 4-Methyl-5--2-phosphoethyl-thiazole + 4-Amino-2-methyl-5-diphosphomethylpyrimidine <=> PPi + Thiamine phosphate in the cytosol. 2-methyl-4-amino-5-hydroxymethylpyrimidine-diphosphate:4-methyl-5-(2-phosphoethyl)-thiazole 2-methyl-4-aminopyridine-5-methenyltransferase (EC 2.5.1.3), encoded by 1590_._469_._peg_._97.
- ATP + 4-Methyl-5--2-hydroxyethyl-thiazole <=> ADP + H+ + 4-Methyl-5--2-phosphoethyl-thiazole in the cytosol. ATP:4-methyl-5-(2-hydroxyethyl)-thiazole 2-phosphotransferase (EC 2.7.1.50), encoded by 1590_._469_._peg_._95.
- Pyruvate + H+ + Glyceraldehyde3-phosphate => CO2 + 1-deoxy-D-xylulose5-phosphate in the cytosol. 1-Deoxy-D-xylulose-5-phosphate pyruvate-lyase (carboxylating) (EC 2.2.1.7), encoded by 1590_._469_._peg_._2240.